Cardiolipin Biosynthesis CL(i-14:0/24:0/25:0/a-25:0) (SMP0345280, PW351021)

Organism: Mus musculus
Category: Metabolite Pathway / Metabolic
Propagated by homology from PW290126

Summary
Cardiolipin (CL) is an important component of the inner mitochondrial membrane where it constitutes about 20% of the total lipid composition. It is essential for the optimal function of numerous enzymes that are involved in mitochondrial energy metabolism (Wikipedia). Cardiolipin biosynthesis occurs mainly in the mitochondria, but there also exists an alternative synthesis route for CDP-diacylglycerol that takes place in the endoplasmic reticulum. This second route may supplement this pathway. All membrane-localized enzymes are coloured dark green in the image. First, dihydroxyacetone phosphate (or glycerone phosphate) from glycolysis is used by the cytosolic enzyme glycerol-3-phosphate dehydrogenase [NAD(+)] to synthesize sn-glycerol 3-phosphate. Second, the mitochondrial outer membrane enzyme glycerol-3-phosphate acyltransferase esterifies an acyl-group to the sn-1 position of sn-glycerol 3-phosphate to form 1-acyl-sn-glycerol 3-phosphate (lysophosphatidic acid or LPA). Third, the enzyme 1-acyl-sn-glycerol-3-phosphate acyltransferase converts LPA into phosphatidic acid (PA or 1,2-diacyl-sn-glycerol 3-phosphate) by esterifying an acyl-group to the sn-2 position of the glycerol backbone. PA is then transferred to the inner mitochondrial membrane to continue cardiolipin synthesis. Fourth, magnesium-dependent phosphatidate cytidylyltransferase catalyzes the conversion of PA into CDP-diacylglycerol. Fifth, CDP-diacylglycerol--glycerol-3-phosphate 3-phosphatidyltransferase synthesizes phosphatidylglycerophosphate (PGP). Sixth, phosphatidylglycerophosphatase and protein-tyrosine phosphatase dephosphorylates PGP to form phosphatidylglycerol (PG). Last, cardiolipin synthase catalyzes the synthesis of cardiolipin by transferring a phosphatidyl group from a second CDP-diacylglycerol to PG. It requires a divalent metal cation cofactor.

Reactions among these elements
1. Dihydroxyacetone phosphate + NADH => Glycerol 3-phosphate + NAD; enzyme: Glycerol-3-phosphate dehydrogenase [NAD(+)], cytoplasmic (Gpd1)
2. Isotetradecanoyl-CoA + Glycerol 3-phosphate => Coenzyme A + LysoPA(i-14:0/0:0); enzyme: Glycerol-3-phosphate acyltransferase

Proteins
Glycerol-3-phosphate dehydrogenase [NAD(+)], cytoplasmic (Gpd1, P13707); Glycerol-3-phosphate dehydrogenase [NAD(+)], cytoplasmic (Gpd1, Q5DTS5); 1-Acyl-sn-glycerol-3-phosphate acyltransferase epsilon (Agpat5, Q9D1E8); 1-acyl-sn-glycerol-3-phosphate acyltransferase epsilon (Agpat5, Q8CGN6); Phosphatidate cytidylyltransferase 2 (Cds2, Q99L43); Phosphatidate cytidylyltransferase 2 (Cds2, Q6NSU1); CDP-diacylglycerol--glycerol-3-phosphate 3-phosphatidyltransferase, mitochondrial (Pgs1, Q8BHF7); CDP-diacylglycerol--glycerol-3-phosphate 3-phosphatidyltransferase, mitochondrial (Pgs1, Q8R4R7); Phosphatidylglycerophosphatase and protein-tyrosine phosphatase 1 (Ptpmt1, Q66GT5); Phosphatidylglycerophosphatase and protein-tyrosine phosphatase 1 (Ptpmt1, Q9D622); Glycerol-3-phosphate acyltransferase; Cardiolipin synthase

Genes in the diagram
Gpam, Crls1

Metabolites
Coenzyme A; Cytidine monophosphate; Cytidine triphosphate; Dihydroxyacetone phosphate; Glycerol 3-phosphate; Hydrogen Ion; Isotetradecanoyl-CoA; LysoPA(i-14:0/0:0); NAD; NADH; PG(16:0/16:0); Phosphate; Pyrophosphate; Tetracosanoyl-CoA  ; Water

References
PMID 3027100, PMID 3755721, PMID 3015943, PMID 1721057, PMID 16682971, PMID 16141072